Agrobacterium tumefaciens str. C58 SEED model (migp11/consistency-analysis): Mevalonate Branch of Isoprenoid Biosynthesis
Organism: Agrobacterium fabrum str. C58
9 reactions and 6 genes.

reaction | equation | compartment | EC | gene rule | PMID
1-Deoxy-D-xylulose-5-phosphate pyruvate-lyase (carboxylating) | Pyruvate + H+ + Glyceraldehyde3-phosphate → CO2 + 1-deoxy-D-xylulose5-phosphate | cytosol | 2.2.1.7 | peg.1108 | -
1-Deoxy-D-xylulose-5-phosphate isomeroreductase | NADP + 2-C-methyl-D-erythritol4-phosphate ⇌ NADPH + H+ + 1-deoxy-D-xylulose5-phosphate | cytosol | 1.1.1.267 | peg.1774 | -
isopentenyl-diphosphate:NAD(P)+ oxidoreductase | NADPH + H+ + 1-Hydroxy-2-methyl-2-butenyl 4-diphosphate → H2O + NADP + Isopentenyldiphosphate | cytosol | 1.17.1.2 | peg.1138 | -
di-trans,poly-cis-Decaprenyl-diphosphate:isopentenyl-diphosphate | 7 Isopentenyldiphosphate + trans,trans,cis-Geranylgeranyl diphosphate → 7 PPi + Bactoprenyl diphosphate | cytosol | 2.5.1.31 | peg.1719 | -
Farnesyl diphosphate:Isopentenyl diphosphate farnesyl transferase | Isopentenyldiphosphate + Farnesyldiphosphate → PPi + trans,trans,cis-Geranylgeranyl diphosphate | cytosol | 2.5.1.- | peg.1719 | -
dimethyallyl diphosphate:NADP+ oxidoreductase | NADPH + H+ + 1-Hydroxy-2-methyl-2-butenyl 4-diphosphate → H2O + NADP + DMAPP | cytosol | 1.17.1.2 | peg.1138 | -
CTP: 2-C-Methyl-D-erythritol 4-phosphate cytidylyltransferase | CTP + 2-C-methyl-D-erythritol4-phosphate ⇌ PPi + 4--cytidine5-diphospho-2-C-methyl-D-erythritol | cytosol | 2.7.7.60 | peg.1850 | -
ATP: 4-(Cytidine 5'-diphospho)-2-C-methyl-D-erythritol | ATP + 4--cytidine5-diphospho-2-C-methyl-D-erythritol ⇌ ADP + 2-phospho-4--cytidine5-diphospho-2-C-methyl-D-erythritol | cytosol | 2.7.1.148 | peg.1542 | -
2-Phospho-4-(cytidine 5'-diphospho)-2-C-methyl-D-erythritol | 2-phospho-4--cytidine5-diphospho-2-C-methyl-D-erythritol ⇌ CMP + 2-C-methyl-D-erythritol2-4-cyclodiphosphate | cytosol | 4.6.1.12 | peg.1850 | -

Genes: peg.1850, peg.1108, peg.1542, peg.1719, peg.1138, peg.1774